Organism: Saccharomyces cerevisiae S288C
Source: YMDB

## Proteins
Probable 1-acyl-sn-glycerol-3-phosphate acyltransferase (SLC1, YDL052C, P33333); Glycerol-3-phosphate O-acyltransferase 1 (GPT1, YBL011W, P32784); Glycerol-3-phosphate O-acyltransferase 2 (GPT2, YKR067W, P36148); Lysophospholipid acyltransferase (ALE1, YOR175C, Q08548); CDP-diacylglycerol--glycerol-3-phosphate 3-phosphatidyltransferase (PGS1, YCL004W, P25578); Phosphatidate cytidylyltransferase (CDS1, YBR029C, P38221); Cardiolipin synthase (CRD1, YDL142C, Q07560); Lipase 5 (TGL5, YOR081C, Q12043); Lipase 4 (TGL4, YKR089C, P36165); Phosphatidylglycerophosphatase GEP4, mitochondrial (GEP4, YHR100C, P38812); Taz1p (N1NWI7); Cld1p (N1P9W4); Mitochondrial distribution and morphology protein 35 (MDM35, YKL053C-A, O60200); Mitochondrial distribution and morphology protein 10 (MDM10, YAL010C, P18409); Maintenance of mitochondrial morphology protein 1 (MMM1, YLL006W, P41800); Mitochondrial distribution and morphology protein 34 (MDM34, YGL219C, P53083); Phosphatidate cytidylyltransferase, mitochondrial (TAM41, YGR046W, P53230); Protein UPS1, mitochondrial (UPS1, YLR193C, Q05776); Lysophosphatidic acid:oleoyl-CoA acyltransferase 1 (LOA1, YPR139C, Q06508); Mitochondrial distribution and morphology protein 12 (MDM12, YOL009C, Q92328)

## Metabolites
Coenzyme A; Glycerol 3-phosphate; Pyrophosphate; LPA(16:0/0:0); Cytidine triphosphate; Palmityl-CoA; Dihydroxyacetone phosphate; Cytidine monophosphate; NADPH; NADP; hexadec-2-enoyl-CoA; palmitoyl-CoA; hydron; water; phosphate; PA(16:0/16:1(9Z)); CL(10:0/10:0/15:1(9Z)/27:0); 1-MLCL(0:0/16:0/16:0/16:0); 2-MLCL(16:0/16:0/16:0/0:0); CDP-DG(10:0/10:0); CDP-DG(15:1(9Z)/27:0); PA(10:0/10:0); Glycerone phosphate; PG(10:0/10:0); PGP(10:0/10:0)

## Reactions of these enzymes among the pathway's metabolites
1. PA(10:0/10:0) + Hydrogen Ion + Cytidine triphosphate => Pyrophosphate + CDP-DG(10:0/10:0); enzyme: Phosphatidate cytidylyltransferase (CDS1), Phosphatidate cytidylyltransferase, mitochondrial (TAM41)
2. CDP-DG(10:0/10:0) + Glycerol 3-phosphate => PGP(10:0/10:0) + hydron + Cytidine monophosphate; enzyme: CDP-diacylglycerol--glycerol-3-phosphate 3-phosphatidyltransferase (PGS1)
3. PGP(10:0/10:0) + water => phosphate + PG(10:0/10:0); enzyme: Phosphatidylglycerophosphatase GEP4, mitochondrial (GEP4)
4. PG(10:0/10:0) + CDP-DG(15:1(9Z)/27:0) => Cytidine monophosphate + Hydrogen Ion + CL(10:0/10:0/15:1(9Z)/27:0); enzyme: Cardiolipin synthase (CRD1)
5. CL(10:0/10:0/15:1(9Z)/27:0) => 1-MLCL(0:0/16:0/16:0/16:0); enzyme: Cld1p (N1P9W4)
6. 2-MLCL(16:0/16:0/16:0/0:0) => CL(10:0/10:0/15:1(9Z)/27:0); enzyme: Taz1p (N1NWI7)

Pathway: Cardiolipin Biosynthesis CL(10:0/10:0/15:1(9Z)/27:0) (PW003546)